One subsystem of Luo2022 - iLJ1162-genome-scale metabolic network Shewanella oneidensis MR-1 (matthew169169/aivc), a genome-scale metabolic model of Shewanella oneidensis MR-1: 28 reactions and 18 genes.
The model file names no subsystems; reactions are grouped by the subsystem or pathway that their identifiers have in BiGG, VMH, KEGG or MetaCyc, so a group may be only a fragment of its pathway.

- H2O + Chitobiose -> 2 N-Acetyl-D-glucosamine in the cytosol. chitobiose N acetylglucosaminohydrolase (EC 3.2.1.52), encoded by G_SO_3509.
- ATP + N-Acetyl-D-glucosamine -> ADP + H+ + N-Acetyl-D-glucosamine 6-phosphate in the cytosol. ATP:N-acetyl-D-glucosamine 6-phosphotransferase (EC 2.7.1.59), encoded by G_SO_3507.
- H2O + N-Acetyl-D-glucosamine 6-phosphate -> Acetate + D-Glucosamine phosphate in the cytosol. N-Acetyl-D-glucosamine-6-phosphate amidohydrolase (EC 3.5.1.25), encoded by G_SO_3505.
- H2O + D-Glucosamine phosphate -> NH3 + D-fructose-6-phosphate in the cytosol. D glucosamine 6 phosphate aminohydrolase ketol isomerizing (EC 3.5.99.6), encoded by G_SO_3506.
- D-Glucosamine phosphate -> D-Glucosamine1-phosphate in the cytosol. D_Glucosamine_1_phosphate_1_6_phosphomutase_c0 (reversible) (EC 5.4.2.10), encoded by G_SO_1199.
- D-Glucosamine1-phosphate -> D-Glucosamine phosphate in the cytosol. D-Glucosamine 1-phosphate 1,6-phosphomutase (EC 5.4.2.10), encoded by G_SO_1199.
- Acetyl-CoA + D-Glucosamine1-phosphate -> CoA + H+ + N-Acetyl-D-glucosamine1-phosphate in the cytosol. Acetyl-CoA:D-glucosamine-1-phosphate N-acetyltransferase (EC 2.3.1.4), encoded by G_SO_4745.
- UTP + N-Acetyl-D-glucosamine1-phosphate -> PPi + UDP-N-acetylglucosamine in the cytosol. UTP:N-acetyl-alpha-D-glucosamine-1-phosphate uridylyltransferase (EC 2.7.7.23), encoded by G_SO_4745.
- UDP-N-acetylglucosamine -> UDP-N-acetyl-D-galactosamine in the cytosol. UDP-N-acetyl-D-glucosamine 4-epimerase (EC 5.1.3.7), encoded by G_SO_1664.
- UDP-N-acetyl-D-galactosamine -> UDP-N-acetylglucosamine in the cytosol. UDP_N_acetyl_D_glucosamine_4_epimerase_c0 (reversible) (EC 5.1.3.7), encoded by G_SO_1664.
- UDP-N-acetylglucosamine -> UDP-N-acetyl-D-galactosamine in the cytosol. UDP-N-acetyl-D-glucosamine 4-epimerase (EC 5.1.3.7), encoded by G_SO_3189.
- UDP-N-acetyl-D-galactosamine -> UDP-N-acetylglucosamine in the cytosol. UDP_N_acetyl_D_glucosamine_4_epimerase_c0 (reversible) (EC 5.1.3.7), encoded by G_SO_3189.
- UDP-N-acetylglucosamine -> UDP-N-acetyl-D-galactosamine in the cytosol. UDP-N-acetyl-D-glucosamine 4-epimerase (EC 5.1.3.7), encoded by G_SO_3173.
- UDP-N-acetyl-D-galactosamine -> UDP-N-acetylglucosamine in the cytosol. UDP_N_acetyl_D_glucosamine_4_epimerase_c0 (reversible) (EC 5.1.3.7), encoded by G_SO_3173.
- UDP-N-acetylglucosamine + Phosphoenolpyruvate -> Phosphate + UDP-N-acetylglucosamine enolpyruvate in the cytosol. Phosphoenolpyruvate UDP N acetyl D glucosamine 1 carboxyvinyl transferase (EC 2.5.1.7), encoded by G_SO_3948.
- Phosphate + UDP-N-acetylglucosamine enolpyruvate -> UDP-N-acetylglucosamine + Phosphoenolpyruvate in the cytosol. Phosphoenolpyruvate_UDP_N_acetyl_D_glucosamine_1_carboxyvinyl_transferase_c0 (reversible) (EC 2.5.1.7), encoded by G_SO_3948.
- H2O + Phosphoenolpyruvate + N-Acetyl-D-mannosamine -> Phosphate + Neu5Ac in the cytosol. phosphoenolpyruvate N acetyl D mannosamine C 1 carboxyvinyltransferase phosphate hydrolysing 2 carboxy 2 oxoethyl forming (EC 2.5.1.56), encoded by G_SO_3261.
- CTP + Neu5Ac -> PPi + H+ + CMP-N-acetylneuraminate in the cytosol. CTP N acetylneuraminate cytidylyltransferase (EC 2.7.7.43), encoded by G_SO_3269.
- NADPH + H+ + UDP-N-acetylglucosamine enolpyruvate -> NADP + UDP-MurNAc in the cytosol. UDP_N_acetylmuramate_NADP_plus__oxidoreductase_c0 (reversible) (EC 1.3.1.98), encoded by G_SO_0213.
- NADP + UDP-MurNAc -> NADPH + H+ + UDP-N-acetylglucosamine enolpyruvate in the cytosol. UDP-N-acetylmuramate:NADP+ oxidoreductase (EC 1.3.1.98), encoded by G_SO_0213.
- UTP + N-Acetyl-D-glucosamine1-phosphate -> PPi + UDP-N-acetylglucosamine in the cytosol. UTP:N-acetyl-alpha-D-glucosamine-1-phosphate uridylyltransferase (EC 2.7.7.23), encoded by G_SO_1498.
- N-Acetyl-D-glucosamine1-phosphate -> N-Acetyl-D-glucosamine 6-phosphate in the cytosol. N_Acetyl_D_glucosamine_1_phosphate_1_6_phosphomutase_c0 (reversible) (EC 5.4.2.3), encoded by G_SO_1219.
- N-Acetyl-D-glucosamine 6-phosphate -> N-Acetyl-D-glucosamine1-phosphate in the cytosol. N-Acetyl-D-glucosamine 1-phosphate 1,6-phosphomutase (EC 5.4.2.3), encoded by G_SO_1219.
- H2O + Chitobiose -> 2 N-Acetyl-D-glucosamine in the cytosol. chitobiose N acetylglucosaminohydrolase (EC 3.2.1.52), encoded by G_SO_2250.
- ATP + GLUM -> ADP + H+ + D-Glucosamine phosphate in the cytosol. ATP:D-glucosamine phosphotransferase (EC 2.7.1.8), encoded by G_SO_3507.
- CDP-glucose -> H2O + CDP-4-dehydro-6-deoxy-D-glucose in the cytosol. CDPglucose 4,6-hydro-lyase (EC 4.2.1.45), encoded by G_SO_0097.
- H+ + Undecaprenylphosphate + UDP-L-Ara4FN -> UDP + Undecaprenyl phosphate alpha-L-Ara4FN in the cytosol. UDP 4 deoxy 4 formamido L arabinose undecaprenyl phosphate 4 deoxy 4 formamido L arabinosyltransferase (EC 2.4.2.-, 2.7.8.30), encoded by G_SO_1981.
- UDP + Undecaprenyl phosphate alpha-L-Ara4FN -> H+ + Undecaprenylphosphate + UDP-L-Ara4FN in the cytosol. UDP_4_deoxy_4_formamido_L_arabinose_undecaprenyl_phosphate_4_deoxy_4_formamido_L_arabinosyltransferase_c0 (reversible) (EC 2.4.2.-, 2.7.8.30), encoded by G_SO_1981.

Genes: G_SO_3509, G_SO_2250, G_SO_4745, G_SO_1498, G_SO_1664, G_SO_3189, G_SO_3173, G_SO_3948, G_SO_3506, G_SO_3269, G_SO_3507, G_SO_3261, G_SO_3505, G_SO_1199, G_SO_1219, G_SO_0097, G_SO_0213, G_SO_1981

Subsystem: Amino sugar and nucleotide sugar metabolism